output (mishakula-group/BioEMMA_article): serotonin degradation
Organism: an organism or community that the file does not name
79 reactions and 20 genes.

1. 2,5-dioxopentanoate:NADP+ 5-oxidoreductase, EC 1.2.1.3, 1.1.1.70
   H2O + NADP + 2,5-Dioxopentanoate ⇌ 2 H+ + 2-Oxoglutarate + NADPH  (cytosol)
   Genes: GJPNBCKF_00242 or GJPNBCKF_00715 or GJPNBCKF_01519 or GJPNBCKF_02933 or GJPNBCKF_03039 or GJPNBCKF_03333 or GJPNBCKF_03409 or GJPNBCKF_03979 or GJPNBCKF_04011 or GJPNBCKF_04182

2. Ethanol:NAD+ oxidoreductase, EC 1.1.1.1
   NAD + Ethanol ⇌ H+ + NADH + Acetaldehyde  (cytosol)
   Genes: GJPNBCKF_01519 or GJPNBCKF_03868

3. Acetaldehyde:NAD+ oxidoreductase, EC 1.2.1.5
   H2O + NAD + Acetaldehyde → 2 H+ + NADH + Acetate  (cytosol)
   Genes: GJPNBCKF_00715 or GJPNBCKF_01519 or GJPNBCKF_02933 or GJPNBCKF_03039 or GJPNBCKF_03333 or GJPNBCKF_03409 or GJPNBCKF_03979 or GJPNBCKF_04011 or GJPNBCKF_04182

4. 3-aminopropanal:NAD+ oxidoreductase, EC 1.2.1.5
   2 H+ + NADH + beta-Alanine ⇌ H2O + NAD + 3-Aminopropanal  (cytosol)
   Genes: GJPNBCKF_00715 or GJPNBCKF_01519 or GJPNBCKF_02933 or GJPNBCKF_03039 or GJPNBCKF_03333 or GJPNBCKF_03409 or GJPNBCKF_03979 or GJPNBCKF_04011 or GJPNBCKF_04182

5. Glycerol:NAD+ oxidoreductase, EC 1.1.1.1
   NAD + Glycerol ⇌ H+ + NADH + D-Glyceraldehyde  (cytosol)
   Genes: GJPNBCKF_00207 or GJPNBCKF_01519 or GJPNBCKF_03512 or GJPNBCKF_03868

6. D-Glyceraldehyde:NAD+ oxidoreductase, EC 1.2.1.3, 1.1.1.70
   H2O + NAD + D-Glyceraldehyde → 2 H+ + NADH + Glycerate  (cytosol)
   Genes: GJPNBCKF_00715 or GJPNBCKF_01519 or GJPNBCKF_02933 or GJPNBCKF_03039 or GJPNBCKF_03333 or GJPNBCKF_03409 or GJPNBCKF_03979 or GJPNBCKF_04011 or GJPNBCKF_04182

7. 4-Aminobutyraldehyde:NAD+ oxidoreductase, EC 1.2.1.3, 1.1.1.70
   H2O + NADP + 4-Aminobutanal → 2 H+ + NADPH + GABA  (cytosol)
   Genes: GJPNBCKF_00715 or GJPNBCKF_01519 or GJPNBCKF_02933 or GJPNBCKF_03039 or GJPNBCKF_03333 or GJPNBCKF_03409 or GJPNBCKF_03979 or GJPNBCKF_04011 or GJPNBCKF_04182

8. Retinol:NAD+ oxidoreductase, EC 1.1.1.1
   NAD + Retinol ⇌ H+ + NADH + Retinal  (cytosol)
   Genes: GJPNBCKF_01519 or GJPNBCKF_02563 or GJPNBCKF_03868

9. Tryptamine:oxygen oxidoreductase(deaminating)(flavin-containing), EC 1.4.3.21, 1.4.3.4, 1.4.3.9
   H2O + O2 + Tryptamine → H2O2 + NH3 + Indoleacetaldehyde  (cytosol)
   Genes: GJPNBCKF_03318 or GJPNBCKF_03978

10. Indole-3-acetaldehyde:NAD+ oxidoreductase, EC 1.2.1.3, 1.1.1.70
   H2O + NAD + Indoleacetaldehyde ⇌ 2 H+ + NADH + Indoleacetate  (cytosol)
   Genes: GJPNBCKF_00715 or GJPNBCKF_01519 or GJPNBCKF_02933 or GJPNBCKF_03039 or GJPNBCKF_03333 or GJPNBCKF_03409 or GJPNBCKF_03979 or GJPNBCKF_04011 or GJPNBCKF_04182

11. UDPglucuronate beta-D-glucuronosyltransferase(acceptor-unspecific), EC 2.4.1.17
   UDPglucuronate + Estrone ⇌ UDP + Estrone glucuronide  (cytosol)
   Genes: GJPNBCKF_02166

12. Propane-1,3-diol:NAD+ 1-oxidoreductase, EC 1.1.1.1
   H+ + NADH + Propanal ⇌ NAD + Optal  (cytosol)
   Genes: GJPNBCKF_00851 or GJPNBCKF_01169 or GJPNBCKF_01519 or GJPNBCKF_03040 or GJPNBCKF_03868

13. Tyramine:oxygen oxidoreductase(deaminating)(flavin-containing), EC 1.4.3.21, 1.4.3.4, 1.4.3.9
   H2O + O2 + Tyramine → H2O2 + NH3 + 4-Hydroxyphenylacetaldehyde  (cytosol)
   Genes: GJPNBCKF_03318 or GJPNBCKF_03978

14. 4-Hydroxyphenylethanol:NAD+ oxidoreductase, EC 1.1.1.1
   NAD + Tyrosol ⇌ H+ + NADH + 4-Hydroxyphenylacetaldehyde  (cytosol)
   Genes: GJPNBCKF_01519 or GJPNBCKF_03868

15. UDPglucuronate beta-D-glucuronosyltransferase(acceptor-unspecific), EC 2.4.1.17
   2 H+ + 2 UDPglucuronate + Bilirubin → 2 UDP + Bilirubin-bisglucuronoside  (cytosol)
   Genes: GJPNBCKF_02166

16. UDPglucuronate beta-D-glucuronosyltransferase(acceptor-unspecific), EC 2.4.1.17
   UDPglucuronate + Androsterone ⇌ UDP + Androsterone glucuronide  (cytosol)
   Genes: GJPNBCKF_02166

17. 17beta-hydroxysteroid UDP-glucuronosyltransferase, EC 2.4.1.17
   UDPglucuronate + Testosterone ⇌ UDP + Testosterone glucuronide  (cytosol)
   Genes: GJPNBCKF_02166

18. Aminoacetone:oxygen oxidoreductase(deaminating)(flavin-containing), EC 1.4.3.21, 1.4.3.4, 1.4.3.9
   H2O + O2 + Aminoacetone → H2O2 + NH3 + 2-Oxopropanal  (cytosol)
   Genes: GJPNBCKF_03318 or GJPNBCKF_03978

19. 4-[(1R)-2-Amino-1-hydroxyethyl]-1,2-benzenediol:oxygen oxidoreductase(deaminating)(flavin-containing), EC 1.4.3.21, 1.4.3.4, 1.4.3.9
   H2O + O2 + Arterenol → H2O2 + NH3 + 3,4-Dihydroxymandelaldehyde  (cytosol)
   Genes: GJPNBCKF_03318 or GJPNBCKF_03978

20. 3,4-Dihydroxyphenylethyleneglycol:NAD+ oxidoreductase, EC 1.1.1.1
   NAD + 3,4-Dihydroxyphenylethyleneglycol ⇌ H+ + NADH + 3,4-Dihydroxymandelaldehyde  (cytosol)
   Genes: GJPNBCKF_01519 or GJPNBCKF_03868

21. 3,4-Dihydroxymandelaldehyde:NAD+ oxidoreductase, EC 1.2.1.5
   H2O + NAD + 3,4-Dihydroxymandelaldehyde ⇌ 2 H+ + NADH + Dihydroxymandelic acid  (cytosol)
   Genes: GJPNBCKF_00715 or GJPNBCKF_01519 or GJPNBCKF_02933 or GJPNBCKF_03039 or GJPNBCKF_03333 or GJPNBCKF_03409 or GJPNBCKF_03979 or GJPNBCKF_04011 or GJPNBCKF_04182

22. 4-aminobutanal:NAD+ 1-oxidoreductase, EC 1.2.1.19, 1.5.1.35
   H2O + NAD + 4-Aminobutanal → 2 H+ + NADH + GABA  (cytosol)
   Genes: GJPNBCKF_00715 or GJPNBCKF_01519 or GJPNBCKF_02933 or GJPNBCKF_03039 or GJPNBCKF_03333 or GJPNBCKF_03409 or GJPNBCKF_03979 or GJPNBCKF_04011 or GJPNBCKF_04182

23. Phenylethylalcohol:NAD+ oxidoreductase, EC 1.1.1.1
   NAD + 2-phenylethanol ⇌ H+ + NADH + alpha-Tolualdehyde  (cytosol)
   Genes: GJPNBCKF_01519 or GJPNBCKF_03868

24. Phenethylamine:oxygen oxidoreductase (deaminating), EC 1.4.3.21, 1.4.3.4, 1.4.3.9
   H2O + O2 + Phenethylamine → H2O2 + NH3 + alpha-Tolualdehyde  (cytosol)
   Genes: GJPNBCKF_03318 or GJPNBCKF_03978

25. rxn02078, EC 2.4.1.17
   H+ + UDPglucuronate + Tretin M → UDP + Retinoyl glucuronide  (cytosol)
   Genes: GJPNBCKF_02166

26. 5-Hydroxytryptamine:oxygen oxidoreductase(deaminating)(flavin-containing), EC 1.4.3.21, 1.4.3.4, 1.4.3.9
   H2O + O2 + Serotonin → H2O2 + NH3 + 5-Hydroxyindoleacetaldehyde  (cytosol)
   Genes: GJPNBCKF_03318 or GJPNBCKF_03978

27. 5-Hydroxyindoleacetaldehyde:NAD+ oxidoreductase, EC 1.2.1.3, 1.1.1.70
   H2O + NAD + 5-Hydroxyindoleacetaldehyde ⇌ 2 H+ + NADH + 5-Hydroxyindoleacetate  (cytosol)
   Genes: GJPNBCKF_00715 or GJPNBCKF_01519 or GJPNBCKF_02933 or GJPNBCKF_03039 or GJPNBCKF_03333 or GJPNBCKF_03409 or GJPNBCKF_03979 or GJPNBCKF_04011 or GJPNBCKF_04182

28. 4-[(1R)-1-Hydroxy-2-(methylamino)ethyl]-1,2-benzenediol:oxygen oxidoreductase(deaminating)(flavin-containing), EC 1.4.3.21, 1.4.3.4, 1.4.3.9
   H2O + O2 + L-Adrenaline → H2O2 + 3,4-Dihydroxymandelaldehyde + Methanamine  (cytosol)
   Genes: GJPNBCKF_03318 or GJPNBCKF_03978

29. 2-Propyn-1-al:NAD+ oxidoreductase, EC 1.2.1.3, 1.1.1.70
   H2O + NAD + 2-Propyn-1-al ⇌ 2 H+ + NADH + Propynoate  (cytosol)
   Genes: GJPNBCKF_00715 or GJPNBCKF_01519 or GJPNBCKF_02933 or GJPNBCKF_03039 or GJPNBCKF_03333 or GJPNBCKF_03409 or GJPNBCKF_03979 or GJPNBCKF_04011 or GJPNBCKF_04182

30. D-Glucuronolactone:NAD+ oxidoreductase, EC 1.2.1.3, 1.1.1.70
   2 H2O + NAD + Glucurone → 3 H+ + NADH + D-Glucarate  (cytosol)
   Genes: GJPNBCKF_00715 or GJPNBCKF_01519 or GJPNBCKF_02933 or GJPNBCKF_03039 or GJPNBCKF_03333 or GJPNBCKF_03409 or GJPNBCKF_03979 or GJPNBCKF_04011 or GJPNBCKF_04182

31. UDPglucuronate beta-D-glucuronosyltransferase(acceptor-unspecific), EC 2.4.1.17
   UDPglucuronate + Estradiol ⇌ UDP + Estradiol-17beta 3-glucuronide  (cytosol)
   Genes: GJPNBCKF_02166

32. 4-Trimethylammoniobutanal:NAD+ 1-oxidoreductase, EC 1.2.1.3, 1.1.1.70
   H2O + NAD + 4-Trimethylammoniobutanal ⇌ 2 H+ + NADH + gamma-butyrobetaine  (cytosol)
   Genes: GJPNBCKF_00715 or GJPNBCKF_01519 or GJPNBCKF_02933 or GJPNBCKF_03039 or GJPNBCKF_03333 or GJPNBCKF_03409 or GJPNBCKF_03979 or GJPNBCKF_04011 or GJPNBCKF_04182

33. (S)-Methylmalonate semialdehyde:NAD+ oxidoreductase, EC 1.2.1.3, 1.1.1.70
   H2O + NAD + 3-Oxo-2-methylpropanoate ⇌ 2 H+ + NADH + Methylmalonate  (cytosol)
   Genes: GJPNBCKF_00715 or GJPNBCKF_01519 or GJPNBCKF_02933 or GJPNBCKF_03039 or GJPNBCKF_03333 or GJPNBCKF_03409 or GJPNBCKF_03979 or GJPNBCKF_04011 or GJPNBCKF_04182

34. N-Acetylputrescine:oxygen oxidoreductase(deaminating)(flavin-containing), EC 1.4.3.21, 1.4.3.4, 1.4.3.9
   H2O + O2 + N-Acetylputrescine → H2O2 + NH3 + N4-Acetylaminobutanal  (cytosol)
   Genes: GJPNBCKF_03318 or GJPNBCKF_03978

35. N4-Acetylaminobutanal:NAD+ oxidoreductase, EC 1.2.1.3, 1.1.1.70
   H2O + NAD + N4-Acetylaminobutanal ⇌ 2 H+ + NADH + 4-Acetamidobutanoate  (cytosol)
   Genes: GJPNBCKF_00715 or GJPNBCKF_01519 or GJPNBCKF_02933 or GJPNBCKF_03039 or GJPNBCKF_03333 or GJPNBCKF_03409 or GJPNBCKF_03979 or GJPNBCKF_04011 or GJPNBCKF_04182

36. Imidazole acetaldehyde:NAD+ oxidoreductase, EC 1.2.1.3, 1.1.1.70
   H2O + NAD + Imidazole acetaldehyde ⇌ 2 H+ + NADH + 4-Imidazoleacetate  (cytosol)
   Genes: GJPNBCKF_00715 or GJPNBCKF_01519 or GJPNBCKF_02933 or GJPNBCKF_03039 or GJPNBCKF_03333 or GJPNBCKF_03409 or GJPNBCKF_03979 or GJPNBCKF_04011 or GJPNBCKF_04182

37. 4-(2-Aminoethyl)-1,2-benzenediol:oxygen oxidoreductase(deaminating)(flavin-containing), EC 1.4.3.21, 1.4.3.4, 1.4.3.9
   H2O + O2 + Dopamine → H2O2 + NH3 + Protocatechuatealdehyde  (cytosol)
   Genes: GJPNBCKF_03318 or GJPNBCKF_03978

38. 3,4-Dihydroxyphenylacetaldehyde:NAD+ oxidoreductase, EC 1.2.1.5
   H2O + NAD + Protocatechuatealdehyde ⇌ 2 H+ + NADH + Homoprotocatechuate  (cytosol)
   Genes: GJPNBCKF_00715 or GJPNBCKF_01519 or GJPNBCKF_02933 or GJPNBCKF_03039 or GJPNBCKF_03333 or GJPNBCKF_03409 or GJPNBCKF_03979 or GJPNBCKF_04011 or GJPNBCKF_04182

39. UDPglucuronate beta-D-glucuronosyltransferase(acceptor-unspecific), EC 2.4.1.17
   UDPglucuronate + Etiocholan-3alpha-ol-17-one ⇌ UDP + Etiocholan-3alpha-ol-17-one 3-glucuronide  (cytosol)
   Genes: GJPNBCKF_02166

40. UDPglucuronate beta-D-glucuronosyltransferase(acceptor-unspecific), EC 2.4.1.17
   UDPglucuronate + 2-Methoxyestrone ⇌ UDP + 2-Methoxyestrone 3-glucuronide  (cytosol)
   Genes: GJPNBCKF_02166

41. UDPglucuronate beta-D-glucuronosyltransferase(acceptor-unspecific), EC 2.4.1.17
   UDPglucuronate + 2-Methoxyestradiol-17beta ⇌ UDP + 2-Methoxy-estradiol-17beta 3-glucuronide  (cytosol)
   Genes: GJPNBCKF_02166

42. N-Methylhistamine:oxygen oxidoreductase (deaminating) (copper-containing), EC 1.4.3.21, 1.4.3.4, 1.4.3.9
   H2O + O2 + 3-Methylhistamine → H2O2 + NH3 + Methylimidazoleacetaldehyde  (cytosol)
   Genes: GJPNBCKF_03318 or GJPNBCKF_03978

43. UDPglucuronate beta-D-glucuronosyltransferase(acceptor-unspecific), EC 2.4.1.17
   UDPglucuronate + Estriol ⇌ UDP + 16-Glucuronide-estriol  (cytosol)
   Genes: GJPNBCKF_02166

44. rxn03282, EC 1.1.1.1
   NAD + 5beta-Cholestane-3alpha,7alpha,26-triol ⇌ H+ + NADH + 3alpha,7alpha-Dihydroxy-5beta-cholestan-26-al  (cytosol)
   Genes: GJPNBCKF_01519 or GJPNBCKF_03868

45. 3alpha,7alpha-Dihydroxy-5beta-cholestan-26-al:NAD+ oxidoreductase, EC 1.2.1.3, 1.1.1.70
   H2O + NAD + 3alpha,7alpha-Dihydroxy-5beta-cholestan-26-al ⇌ 2 H+ + NADH + 3alpha,7alpha-Dihydroxy-5beta-cholestanate  (cytosol)
   Genes: GJPNBCKF_00715 or GJPNBCKF_01519 or GJPNBCKF_02933 or GJPNBCKF_03039 or GJPNBCKF_03333 or GJPNBCKF_03409 or GJPNBCKF_03979 or GJPNBCKF_04011 or GJPNBCKF_04182

46. 3-Methoxytyramine:oxygen oxidoreductase (deaminating) (copper-containing), EC 1.4.3.21, 1.4.3.4, 1.4.3.9
   H2O + O2 + 3-Methoxytyramine → H2O2 + NH3 + 3-Methoxy-4-hydroxyphenylacetaldehyde  (cytosol)
   Genes: GJPNBCKF_03318 or GJPNBCKF_03978

47. L-Normetanephrine:oxygen oxidoreductase (deaminating) (copper-containing), EC 1.4.3.21, 1.4.3.4, 1.4.3.9
   H2O + O2 + L-Normetanephrine → H2O2 + NH3 + 3-Methoxy-4-hydroxyphenylglycolaldehyde  (cytosol)
   Genes: GJPNBCKF_03318 or GJPNBCKF_03978

48. 3-Methoxy-4-hydroxyphenylglycolaldehyde:NAD+ oxidoreductase, EC 1.2.1.5
   H2O + NAD + 3-Methoxy-4-hydroxyphenylglycolaldehyde ⇌ 2 H+ + NADH + Vanillylmandelic acid  (cytosol)
   Genes: GJPNBCKF_00715 or GJPNBCKF_01519 or GJPNBCKF_02933 or GJPNBCKF_03039 or GJPNBCKF_03333 or GJPNBCKF_03409 or GJPNBCKF_03979 or GJPNBCKF_04011 or GJPNBCKF_04182

49. L-Metanephrine:oxygen oxidoreductase (deaminating) (flavin-containing), EC 1.4.3.21, 1.4.3.4, 1.4.3.9
   H2O + O2 + L-Metanephrine → H2O2 + Methanamine + 3-Methoxy-4-hydroxyphenylglycolaldehyde  (cytosol)
   Genes: GJPNBCKF_03318 or GJPNBCKF_03978

50. 3-Hydroxykynurenamine:oxygen oxidoreductase(deaminating)(flavin-containing), EC 1.4.3.21, 1.4.3.4, 1.4.3.9
   O2 + 3-Hydroxykynurenamine → H2O2 + NH3 + Quinoline-4,8-diol  (cytosol)
   Genes: GJPNBCKF_03318 or GJPNBCKF_03978

51. 5-Hydroxykynurenamine:oxygen oxidoreductase(deaminating)(flavin-containing), EC 1.4.3.21, 1.4.3.4, 1.4.3.9
   O2 + 5-Hydroxykynurenamine → H2O2 + NH3 + Quinoline-4,6-diol  (cytosol)
   Genes: GJPNBCKF_03318 or GJPNBCKF_03978

52. Chloroacetaldehyde:NAD+ oxidoreductase, EC 1.2.1.3, 1.1.1.70
   H2O + NAD + 2-Chloroethanal ⇌ 2 H+ + NADH + Chloroacetic acid  (cytosol)
   Genes: GJPNBCKF_00715 or GJPNBCKF_01519 or GJPNBCKF_02933 or GJPNBCKF_03039 or GJPNBCKF_03333 or GJPNBCKF_03409 or GJPNBCKF_03979 or GJPNBCKF_04011 or GJPNBCKF_04182

53. 3-Methylbutanol:NAD(P) oxidoreductase, EC 1.1.1.1
   NAD + Isoamyl alcohol ⇌ H+ + NADH + 3-Methylbutanal  (cytosol)
   Genes: GJPNBCKF_01519 or GJPNBCKF_03868

54. Aldehyde:NAD+ oxidoreductase, EC 1.2.1.3, 1.1.1.70
   H2O + NAD + Perillaldehyde ⇌ 2 H+ + NADH + Perillic acid  (cytosol)
   Genes: GJPNBCKF_00715 or GJPNBCKF_01519 or GJPNBCKF_02933 or GJPNBCKF_03039 or GJPNBCKF_03333 or GJPNBCKF_03409 or GJPNBCKF_03979 or GJPNBCKF_04011 or GJPNBCKF_04182

55. 1-hydroxymethylnaphthalene:NAD+ oxidoreductase, EC 1.1.1.1
   NAD + 1-Naphthalenemethanol ⇌ H+ + NADH + 1-Naphthaldehyde  (cytosol)
   Genes: GJPNBCKF_01519 or GJPNBCKF_03868

56. (2-naphthyl)methanol:NAD+ oxidoreductase, EC 1.1.1.1
   NAD + (2-Naphthyl)methanol ⇌ H+ + NADH + 2-Naphthaldehyde  (cytosol)
   Genes: GJPNBCKF_01519 or GJPNBCKF_03868

57. Trichloroethanol:NAD+ oxidoreductase, EC 1.1.1.1
   H+ + NADH + Chloral hydrate → H2O + NAD + Trichloroethanol  (cytosol)
   Genes: GJPNBCKF_01519 or GJPNBCKF_03868

58. UDP-glucuronate beta-D-glucuronosyltransferase, EC 2.4.1.17
   UDPglucuronate + Trichloroethanol ⇌ UDP + Urochloralic acid  (cytosol)
   Genes: GJPNBCKF_02166

59. 3'-Phosphoadenylylsulfate:phenol sulfotransferase, EC 2.8.2.1
   3-phosphoadenylylsulfate + Phenol → H+ + Adenosine 3-5-bisphosphate + Arylsulfate  (cytosol)

60. 1-octanal dehydrogenase (NAD+), EC 1.2.1.3, 1.1.1.70
   H2O + NAD + octanal ⇌ 2 H+ + NADH + octanoate  (cytosol)
   Genes: GJPNBCKF_00715 or GJPNBCKF_01519 or GJPNBCKF_02933 or GJPNBCKF_03039 or GJPNBCKF_03333 or GJPNBCKF_03409 or GJPNBCKF_03979 or GJPNBCKF_04011 or GJPNBCKF_04182

61. fatty aldehyde dehydrogenase, EC 1.2.1.3, 1.1.1.70
   H2O + NAD + 1-Octanal ⇌ 2 H+ + NADH + octanoate  (cytosol)
   Genes: GJPNBCKF_00715 or GJPNBCKF_01519 or GJPNBCKF_02933 or GJPNBCKF_03039 or GJPNBCKF_03333 or GJPNBCKF_03409 or GJPNBCKF_03979 or GJPNBCKF_04011 or GJPNBCKF_04182

62. rxn11787, EC 2.4.1.17
   UDPglucuronate + SN-38 ⇌ UDP + SN-38G  (cytosol)
   Genes: GJPNBCKF_02166

63. rxn11789, EC 2.4.1.17
   UDPglucuronate + Codeine ⇌ UDP + Codeine-6-glucuronide  (cytosol)
   Genes: GJPNBCKF_02166

64. rxn11790, EC 2.4.1.17
   UDPglucuronate + Morphine ⇌ UDP + Morphine-3-glucuronide  (cytosol)
   Genes: GJPNBCKF_02166

65. rxn11791, EC 2.4.1.17
   UDPglucuronate + Morphine ⇌ UDP + Morphine-6-glucuronide  (cytosol)
   Genes: GJPNBCKF_02166

66. alcophosphamide:NAD+ oxidoreductase, EC 1.1.1.1
   H+ + NADH + Aldophosphamide ⇌ NAD + Alcophosphamide  (cytosol)
   Genes: GJPNBCKF_01519 or GJPNBCKF_03868

67. 2-phenyl-1,3-propanediol monocarbamate:NAD+ oxidoreductase, EC 1.1.1.1
   NAD + 2-Phenyl-1,3-propanediol monocarbamate ⇌ H+ + NADH + 3-Carbamoyl-2-phenylpropionaldehyde  (cytosol)
   Genes: GJPNBCKF_01519 or GJPNBCKF_03868

68. 4-hydroxy-5-phenyltetrahydro-1,3-oxazin-2-one:NAD+ oxidoreductase, EC 1.1.1.1
   NAD + 4-Hydroxy-5-phenyltetrahydro-1,3-oxazin-2-one ⇌ H+ + NADH + 5-Phenyl-1,3-oxazinane-2,4-dione  (cytosol)
   Genes: GJPNBCKF_01519 or GJPNBCKF_03868

69. didemethylcitalopram:oxygen oxidoreductase(deaminating)(flavin-containing), EC 1.4.3.21, 1.4.3.4, 1.4.3.9
   H2O + O2 + Didemethylcitalopram → H2O2 + NH3 + Citalopram aldehyde  (cytosol)
   Genes: GJPNBCKF_03318 or GJPNBCKF_03978

70. Citalopram:oxygen oxidoreductase(deaminating)(flavin-containing), EC 1.4.3.21, 1.4.3.4, 1.4.3.9
   H2O + O2 + Citalopram → H2O2 + Citalopram aldehyde + (CH3)2NH  (cytosol)
   Genes: GJPNBCKF_03318 or GJPNBCKF_03978

71. Demethylcitalopram:oxygen oxidoreductase(deaminating)(flavin-containing), EC 1.4.3.21, 1.4.3.4, 1.4.3.9
   H2O + O2 + Demethylcitalopram → H2O2 + Methanamine + Citalopram aldehyde  (cytosol)
   Genes: GJPNBCKF_03318 or GJPNBCKF_03978

72. UDPglucuronate beta-D-glucuronosyltransferase (acceptor-unspecific), EC 2.4.1.17
   UDPglucuronate + ROH ⇌ UDP + Glucuronide  (cytosol)
   Genes: GJPNBCKF_02166

73. trans-3-Chloro-2-propene-1-ol:NAD+ oxidoreductase, EC 1.1.1.1
   NAD + trans-3-Chloro-2-propene-1-ol ⇌ H+ + NADH + 3-Chloroallyl aldehyde  (cytosol)
   Genes: GJPNBCKF_01519 or GJPNBCKF_03868

74. cis-3-Chloro-2-propene-1-ol:NAD+ oxidoreductase, EC 1.1.1.1
   NAD + cis-3-Chloro-2-propene-1-ol ⇌ H+ + NADH + cis-3-Chloroallyl aldehyde  (cytosol)
   Genes: GJPNBCKF_01519 or GJPNBCKF_03868

75. UDP-glucuronate glucuronohydrolase, EC 2.4.1.17
   H2O + UDPglucuronate → UDP + Glucuronate  (cytosol)
   Genes: GJPNBCKF_02166

76. UDP-glucuronate glucuronohydrolase, EC 2.4.1.17
   H2O + UDPglucuronate → UDP + beta-D-Glucuronic acid  (cytosol)
   Genes: GJPNBCKF_02166

77. R09426, EC 2.4.1.17
   UDPglucuronate + 4-(Methylnitrosamino)-1-(3-pyridyl)-1-butanol ⇌ UDP + 4-(Methylnitrosamino)-1-(3-pyridyl)-1-butanol glucuronide  (cytosol)
   Genes: GJPNBCKF_02166

78. R09427, EC 2.4.1.17
   H+ + UDPglucuronate + 4-(Methylnitrosamino)-1-(3-pyridyl)-1-butanol ⇌ UDP + NNAL-N-glucuronide  (cytosol)
   Genes: GJPNBCKF_02166

79. 3-Butyn-1-al:NAD+ oxidoreductase, EC 1.2.1.3, 1.1.1.70
   H2O + NAD + 3-Butyn-1-al ⇌ 2 H+ + NADH + 3-Butynoate  (cytosol)
   Genes: GJPNBCKF_00715 or GJPNBCKF_01519 or GJPNBCKF_02933 or GJPNBCKF_03039 or GJPNBCKF_03333 or GJPNBCKF_03409 or GJPNBCKF_03979 or GJPNBCKF_04011 or GJPNBCKF_04182